One subsystem of KBase model GCF_000212735.1, a genome-scale metabolic model of Haliscomenobacter hydrossis DSM 1100: 8 reactions and 8 genes.
The model file names no subsystems; reactions are grouped by the subsystem or pathway that their identifiers have in BiGG, VMH, KEGG or MetaCyc, so a group may be only a fragment of its pathway.

- 1-deoxy-D-xylulose5-phosphate + 3-Amino-2-oxopropyl phosphate -> 2 H2O + Phosphate + H+ + Pyridoxine phosphate in the cytosol. pyridoxine 5'-phosphate synthase (EC 2.6.99.2), encoded by HALHY_RS22825. KEGG R05838.
- O2 + Pyridoxine phosphate -> Pyridoxal phosphate + H2O2 in the cytosol. Pyridoxine 5-phosphate:oxygen oxidoreductase (deaminating) (EC 1.4.3.5), encoded by HALHY_RS06380 and HALHY_RS00170. KEGG R00278.
- H2O + NAD + D-Erythrose4-phosphate -> NADH + 2 H+ + 4-Phosphoerythronate in the cytosol. D-erythrose 4-phosphate:NAD+ oxidoreductase (EC 1.2.1.72), encoded by HALHY_RS03310. KEGG R01825.
- H2O + O2 + Pyridoxamine phosphate -> NH3 + Pyridoxal phosphate + H2O2 in the cytosol. Pyridoxamine-5'-phosphate:oxygen oxidoreductase (deaminating) (EC 1.4.3.5), encoded by HALHY_RS00170 and HALHY_RS06380. KEGG R00277.
- NAD + 4-(Phosphonooxy)-threonine <-> NADH + H+ + 2-Amino-3-oxo-4-phosphonooxybutyrate in the cytosol. NAD-dependent threonine 4-phosphate dehydrogenase (EC 1.1.1.262), encoded by HALHY_RS16700. KEGG R05681.
- H2O + 4-(Phosphonooxy)-threonine -> Phosphate + 4-Hydroxy-L-threonine in the cytosol. O-Phospho-4-hydroxy-L-threonine phospho-lyase (adding water) (EC 4.2.3.1), encoded by HALHY_RS15050. KEGG R05086.
- 2-Oxoglutarate + 4-(Phosphonooxy)-threonine <-> L-Glutamate + 2-Oxo-3-hydroxy-4-phosphobutanoate in the cytosol. O-Phospho-4-hydroxy-L-threonine:2-oxoglutarate aminotransferase (EC 2.6.1.52), encoded by HALHY_RS17555 and HALHY_RS32525. KEGG R05085.
- L-Glutamine + Glyceraldehyde3-phosphate + D-Ribulose5-phosphate -> 3 H2O + Phosphate + Pyridoxal phosphate + L-Glutamate + H+ in the cytosol. Pyridoxal 5-phosphate synthase, no gene assigned.

Genes: HALHY_RS22825, HALHY_RS03310, HALHY_RS00170, HALHY_RS06380, HALHY_RS16700, HALHY_RS15050, HALHY_RS17555, HALHY_RS32525

Subsystem: Vitamin B6 metabolism